A KEGG organism pathway
Organism: Helicobacter pylori oki154 (Prokaryotes > Bacteria > Campylobacterota > Helicobacter)
Derived from the reference map by orthology, which does not show that the pathway is active here.

Genes
* HPOKI154_00050: methicillin resistance protein [K02851; EC 2.7.8.33, 2.7.8.35]
* HPOKI154_06095: serine acetyltransferase [K00640; EC 2.3.1.30]

This pathway is Exopolysaccharide biosynthesis - Helicobacter pylori oki154.
KEGG pathway hpye00543
Class: Metabolism > Glycan biosynthesis and metabolism
